Microbial metabolism in diverse environments - Geobacillus kaustophilus (part 2 of 2)
KEGG pathway gka01120
Organism: Geobacillus kaustophilus (Prokaryotes > Bacteria > Bacilli > Geobacillus)
Derived from the reference map by orthology, which does not show that the pathway is active here.

## Further reactions
  Oxaloacetate <=> Phosphoenolpyruvate. ATP + Oxaloacetate <=> ADP + Phosphoenolpyruvate + CO2 (R00341, EC 4.1.1.49). Catalysed by phosphoenolpyruvate carboxykinase (ATP): GK2850.
  Nitrite <=> Nitric oxide. Nitric oxide + H2O + Ferricytochrome c <=> Nitrite + Ferrocytochrome c + H+ (R00783, EC 1.7.2.1). Catalysed by nitrite reductase (NO-forming): GK0767.
  Nitrite <=> Nitric oxide. Nitric oxide + H2O + Oxidized azurin <=> Nitrite + Reduced azurin + H+ (R00785, EC 1.7.2.1). Catalysed by nitrite reductase (NO-forming): GK0767.
  Nitrate <=> Nitrite. Nitrate + Hydroquinone <=> Nitrite + Quinone + H2O (R09497, EC 1.7.5.1). Catalysed by nitrate reductase gamma subunit: GK1828.
  Thiosulfate <=> Tetrathionate. 2 Thiosulfate + Decylubiquinone <=> Tetrathionate + Decylubiquinol (R07177, EC 1.8.5.2). Catalysed by thiosulfate dehydrogenase (quinone) large subunit: GK2137.
  Nitric oxide <=> Nitrous oxide. 2 Nitric oxide + 2 Ferrocytochrome c + 2 H+ <=> Nitrous oxide + 2 Ferricytochrome c + H2O (R00294, EC 1.7.2.5). Catalysed by nitric oxide reductase subunit B: GK0758.
  Acetaldehyde <=> Acetate. Acetaldehyde + NAD+ + H2O <=> Acetate + NADH + H+ (R00710, EC 1.2.1.3). Catalysed by aldehyde dehydrogenase (NAD+): GK0199, GK2037.
  Acetaldehyde <=> Acetate. Acetaldehyde + NADP+ + H2O <=> Acetate + NADPH + H+ (R00711, EC 1.2.1.-). Catalysed by aldehyde dehydrogenase: GK0730, GK3198.
  Glycolate <=> Glyoxylate. Glycolate + Oxygen <=> Glyoxylate + Hydrogen peroxide (R00475, EC 1.1.3.15). Catalysed by glycolate dehydrogenase FAD-linked subunit: GK1532, GK2014; glycolate dehydrogenase FAD-binding subunit: GK1530; glycolate dehydrogenase iron-sulfur subunit: GK1531, GK2013.
  Glycolate <=> Glyoxylate. Glycolate + Acceptor <=> Glyoxylate + Reduced acceptor (R00476, EC 1.1.99.14). Catalysed by glycolate dehydrogenase FAD-linked subunit: GK1532, GK2014; glycolate dehydrogenase FAD-binding subunit: GK1530; glycolate dehydrogenase iron-sulfur subunit: GK1531, GK2013.
  Glycolate <=> Glyoxylate. Glycolate + NAD+ <=> Glyoxylate + NADH + H+ (R00717, EC 1.1.1.26). Catalysed by glyoxylate reductase: GK2965.
  (S)-Malate <=> Glyoxylate. (S)-Malate + CoA <=> Acetyl-CoA + H2O + Glyoxylate (R00472, EC 2.3.3.9). Catalysed by malate synthase: GK1533.
  Pyruvate <=> Phosphoenolpyruvate. ATP + Pyruvate <=> ADP + Phosphoenolpyruvate (R00200, EC 2.7.1.40). Catalysed by pyruvate kinase: GK2739, GK3019.
  Pyruvate <=> Acetyl-CoA. Pyruvate + CoA + NAD+ <=> Acetyl-CoA + CO2 + NADH + H+ (R00209, EC 1.2.1.104). Catalysed by pyruvate dehydrogenase E1 component subunit alpha: GK1058, GK3217; pyruvate dehydrogenase E1 component subunit beta: GK1059, GK3216; dihydrolipoyl dehydrogenase: GK1061, GK2379; pyruvate dehydrogenase E2 component (dihydrolipoyllysine-residue acetyltransferase): GK0712, GK1060, GK3218.
  (S)-3-Hydroxybutanoyl-CoA <=> Acetoacetyl-CoA. (S)-3-Hydroxybutanoyl-CoA + NADP+ <=> Acetoacetyl-CoA + NADPH + H+ (R01976, EC 1.1.1.157). Catalysed by 3-hydroxybutyryl-CoA dehydrogenase: GK1319, GK2036, GK3395.
  Adipyl-CoA <=> 5-Carboxy-2-pentenoyl-CoA. Adipyl-CoA + FAD <=> 5-Carboxy-2-pentenoyl-CoA + FADH2 (R06943, EC 1.3.99.-). Catalysed by acyl-CoA dehydrogenase: GK0197.
  L-Glutamate <=> L-Glutamine. 2 L-Glutamate + NADP+ <=> L-Glutamine + 2-Oxoglutarate + NADPH + H+ (R00114, EC 1.4.1.13). Catalysed by glutamate synthase (NADPH) large chain: GK1431; glutamate synthase (NADPH) small chain: GK1432.
  L-Glutamate <=> 2-Oxoglutarate. L-Glutamate + NAD+ + H2O <=> 2-Oxoglutarate + Ammonia + NADH + H+ (R00243, EC 1.4.1.2). Catalysed by glutamate dehydrogenase: GK0189, GK2235.
  2-Oxoglutarate <=> Succinyl-CoA. 2-Oxoglutarate + CoA + NAD+ <=> Succinyl-CoA + CO2 + NADH + H+ (R08549, EC 1.2.1.105). Catalysed by 2-oxoglutarate dehydrogenase E1 component: GK1023; dihydrolipoyl dehydrogenase: GK1061, GK2379; 2-oxoglutarate dehydrogenase E2 component (dihydrolipoamide succinyltransferase): GK1024.
  L-Glutamyl-tRNA(Glu) <=> (S)-4-Amino-5-oxopentanoate. L-Glutamyl-tRNA(Glu) + NADPH + H+ <=> (S)-4-Amino-5-oxopentanoate + tRNA(Glu) + NADP+ (R04109, EC 1.2.1.70). Catalysed by glutamyl-tRNA reductase: GK2647.
  (S)-4-Amino-5-oxopentanoate <=> 5-Aminolevulinate. 5-Aminolevulinate <=> (S)-4-Amino-5-oxopentanoate (R02272, EC 5.4.3.8). Catalysed by glutamate-1-semialdehyde 2,1-aminomutase: GK0471, GK2642.
  5-Aminolevulinate <=> Porphobilinogen. 2 5-Aminolevulinate <=> Porphobilinogen + 2 H2O (R00036, EC 4.2.1.24). Catalysed by porphobilinogen synthase: GK2643.
  Porphobilinogen <=> Hydroxymethylbilane. 4 Porphobilinogen + H2O <=> Hydroxymethylbilane + 4 Ammonia (R00084, EC 2.5.1.61). Catalysed by hydroxymethylbilane synthase: GK2645.
  Hydroxymethylbilane <=> Uroporphyrinogen III. Hydroxymethylbilane <=> Uroporphyrinogen III + H2O (R03165, EC 4.2.1.75). Catalysed by uroporphyrinogen-III synthase: GK1829, GK2644.
  Uroporphyrinogen III <=> Precorrin 2. 2 S-Adenosyl-L-methionine + Uroporphyrinogen III <=> 2 S-Adenosyl-L-homocysteine + Precorrin 2 (R03194, EC 2.1.1.107). Catalysed by uroporphyrin-III C-methyltransferase: GK0413, GK1792.
  Isocitrate <=> Glyoxylate. Isocitrate <=> Succinate + Glyoxylate (R00479, EC 4.1.3.1). Catalysed by isocitrate/methylisocitrate lyase: GK0676.
  3-Phospho-D-glycerate <=> 3-Phosphonooxypyruvate. 3-Phospho-D-glycerate + NAD+ <=> 3-Phosphonooxypyruvate + NADH + H+ (R01513, EC 1.1.1.95). Catalysed by D-3-phosphoglycerate dehydrogenase / 2-oxoglutarate reductase: GK1954, GK2247.
  Glycerone phosphate <=> Methylglyoxal. Glycerone phosphate <=> Methylglyoxal + Orthophosphate (R01016, EC 4.2.3.3). Catalysed by methylglyoxal synthase: GK2184.
  D-Ribose 5-phosphate <=> 5-Phospho-alpha-D-ribose 1-diphosphate. ATP + D-Ribose 5-phosphate <=> AMP + 5-Phospho-alpha-D-ribose 1-diphosphate (R01049, EC 2.7.6.1). Catalysed by ribose-phosphate pyrophosphokinase: prs (GK0044).
  Glutaryl-CoA <=> Glutaconyl-1-CoA. Glutaryl-CoA + Acceptor <=> Glutaconyl-1-CoA + Reduced acceptor (R05579, EC 1.3.99.32). Catalysed by glutaryl-CoA dehydrogenase (non-decarboxylating): GK0445.
  D-Lysine <=> 6-Amino-2-oxohexanoate. D-Lysine + 2-Oxo acid <=> 6-Amino-2-oxohexanoate + D-Amino acid (R02851, EC 2.6.1.21). Catalysed by D-alanine transaminase: GK0672.
  L-Serine <=> O-Acetyl-L-serine. L-Serine + Acetyl-CoA <=> O-Acetyl-L-serine + CoA (R00586, EC 2.3.1.30). Catalysed by serine O-acetyltransferase: GK0084, GK3309.
  Hydrogen sulfide + O-Acetyl-L-serine <=> Acetate + L-Cysteine. O-Acetyl-L-serine + Hydrogen sulfide <=> L-Cysteine + Acetate (R00897, EC 2.5.1.47). Catalysed by cysteine synthase: GK0065, GK1525.
  L-Serine <=> 5,10-Methylenetetrahydromethanopterin. L-Serine + 5,6,7,8-Tetrahydromethanopterin <=> 5,10-Methylenetetrahydromethanopterin + Glycine + H2O (R09099, EC 2.1.2.1). Catalysed by glycine hydroxymethyltransferase: GK3369.
  2-Phospho-D-glycerate <=> 3-Phospho-D-glycerate (R01518, EC 5.4.2.12). Catalysed by 2,3-bisphosphoglycerate-independent phosphoglycerate mutase: GK3055.
  alpha-D-Glucose 6-phosphate <=> beta-D-Fructose 6-phosphate (R02740, EC 5.3.1.9). Catalysed by glucose-6-phosphate isomerase: GK2924.
  4-Hydroxybenzoate <=> Phenol. 4-Hydroxybenzoate <=> Phenol + CO2 (R01238, EC 4.1.1.61). Catalysed by flavin prenyltransferase: GKP34.
  Formate <=> CO2. Formate + NAD+ <=> H+ + CO2 + NADH (R00519, EC 1.17.1.9). Catalysed by formate dehydrogenase major subunit: GK0459.
  S-(Hydroxymethyl)glutathione <=> S-Formylglutathione. S-(Hydroxymethyl)glutathione + NAD+ <=> S-Formylglutathione + NADH + H+ (R06983, EC 1.1.1.284). Catalysed by S-(hydroxymethyl)glutathione dehydrogenase / alcohol dehydrogenase: GK0938, GK2774.
  D-Gluconic acid <=> 6-Phospho-D-gluconate. ATP + D-Gluconic acid <=> ADP + 6-Phospho-D-gluconate (R01737, EC 2.7.1.12). Catalysed by gluconokinase: GK1941.
  L-Aspartate 4-semialdehyde <=> (2S,4S)-4-Hydroxy-2,3,4,5-tetrahydrodipicolinate. L-Aspartate 4-semialdehyde + Pyruvate <=> (2S,4S)-4-Hydroxy-2,3,4,5-tetrahydrodipicolinate + H2O (R10147, EC 4.3.3.7). Catalysed by 4-hydroxy-tetrahydrodipicolinate synthase: dapA (GK1277), GK3032.
  3-Hydroxypimeloyl-CoA <=> 3-Oxopimeloyl-CoA. 3-Hydroxypimeloyl-CoA + NAD+ <=> 3-Oxopimeloyl-CoA + NADH + H+ (R05305, EC 1.1.1.35). Catalysed by 3-hydroxyacyl-CoA dehydrogenase: GK3008.
  3-Oxopimeloyl-CoA <=> Glutaryl-CoA. 3-Oxopimeloyl-CoA + CoA <=> Glutaryl-CoA + Acetyl-CoA (R05586, EC 2.3.1.16). Catalysed by acetyl-CoA acyltransferase: GK1320, GK2777, GK3007.
  Urea <=> HCO3- + Ammonia. Urea + 2 H2O <=> HCO3- + 2 Ammonia (R13420, EC 3.5.1.5). Catalysed by urease subunit alpha: ureC (GK1930); urease subunit beta: ureB (GK1931); urease subunit gamma: ureA (GK1932).
  Ammonia <=> L-Glutamine. ATP + L-Glutamate + Ammonia <=> ADP + Orthophosphate + L-Glutamine (R00253, EC 6.3.1.2). Catalysed by glutamine synthetase: glnA (GK1327), GK1637.
  Acrylic acid <=> Acrylamide. Acrylic acid + Ammonia <=> Acrylamide + H2O (R05551, EC 3.5.1.4). Catalysed by amidase: GK2270.
  3'-Phosphoadenylyl sulfate <=> Adenylyl sulfate. 3'-Phosphoadenylyl sulfate + H2O <=> Adenylyl sulfate + Orthophosphate (R00508, EC 3.1.3.7). Catalysed by bifunctional oligoribonuclease and PAP phosphatase NrnA: GK2747.
  O-Succinyl-L-homoserine + Hydrogen sulfide <=> L-Homocysteine + Succinate (R01288, EC 2.5.1.48). Catalysed by cystathionine gamma-synthase: GK0866.
  Hydrogen sulfide <=> Polysulfide. n Hydrogen sulfide + n Quinone <=> Polysulfide + n Hydroquinone (R10152, EC 1.8.5.4). Catalysed by sulfide:quinone oxidoreductase: GK2090.
  Thiosulfate <=> Sulfite. Thiosulfate + Cyanide ion <=> Sulfite + Thiocyanate (R01931, EC 2.8.1.1). Catalysed by thiosulfate/3-mercaptopyruvate sulfurtransferase: GK1556.
  D-Glucose 1-phosphate <=> UDP-glucose. UTP + D-Glucose 1-phosphate <=> Diphosphate + UDP-glucose (R00289, EC 2.7.7.9). Catalysed by UTP--glucose-1-phosphate uridylyltransferase: GK3269, GK3320.
  UDP-glucose <=> UDP-glucuronate. UDP-glucose + H2O + 2 NAD+ <=> UDP-glucuronate + 2 NADH + 2 H+ (R00286, EC 1.1.1.22). Catalysed by UDPglucose 6-dehydrogenase: GK0840, GK3254.
  Ethanol <=> Acetaldehyde. Ethanol + NAD+ <=> Acetaldehyde + NADH + H+ (R00754, EC 1.1.1.1). Catalysed by S-(hydroxymethyl)glutathione dehydrogenase / alcohol dehydrogenase: GK0938, GK2774; alcohol dehydrogenase, propanol-preferring: GK0731.
  D-Fructose 1-phosphate <=> Glycerone phosphate. D-Fructose 1-phosphate <=> Glycerone phosphate + D-Glyceraldehyde (R02568, EC 4.1.2.13). Catalysed by fructose-bisphosphate aldolase, class II: fbaA, GK3386.
  alpha-D-Glucose <=> beta-D-Glucose (R01602, EC 5.1.3.3). Catalysed by aldose 1-epimerase: GK1877.
  beta-D-Glucose <=> beta-D-Glucose 6-phosphate. ATP + beta-D-Glucose <=> ADP + beta-D-Glucose 6-phosphate (R01600, EC 2.7.1.2). Catalysed by glucokinase: glcK (GK2442).
  alpha-D-Glucose <=> alpha-D-Glucose 6-phosphate. ATP + alpha-D-Glucose <=> ADP + alpha-D-Glucose 6-phosphate (R01786, EC 2.7.1.2). Catalysed by glucokinase: glcK.
  D-Glucose 1-phosphate <=> alpha-D-Glucose 6-phosphate (R00959, EC 5.4.2.2). Catalysed by phosphoglucomutase: GK0570, GK3297; phosphomannomutase / phosphoglucomutase: GK0363.
  Butanoyl-CoA <=> Crotonoyl-CoA. Butanoyl-CoA + FAD <=> FADH2 + Crotonoyl-CoA (R01175, EC 1.3.8.1). Catalysed by butyryl-CoA dehydrogenase: GK3393.
  myo-Inositol <=> 2,4,6/3,5-Pentahydroxycyclohexanone. myo-Inositol + NAD+ <=> 2,4,6/3,5-Pentahydroxycyclohexanone + NADH + H+ (R01183, EC 1.1.1.18). Catalysed by myo-inositol 2-dehydrogenase / D-chiro-inositol 1-dehydrogenase: GK1899.
  2,4,6/3,5-Pentahydroxycyclohexanone <=> 3D-3,5/4-Trihydroxycyclohexane-1,2-dione. 2,4,6/3,5-Pentahydroxycyclohexanone <=> 3D-3,5/4-Trihydroxycyclohexane-1,2-dione + H2O (R02782, EC 4.2.1.44). Catalysed by inosose dehydratase: iolE (GK1890).
  3D-3,5/4-Trihydroxycyclohexane-1,2-dione <=> 5-Deoxy-D-glucuronate. 3D-3,5/4-Trihydroxycyclohexane-1,2-dione + H2O <=> 5-Deoxy-D-glucuronate (R08603, EC 3.7.1.22). Catalysed by 3D-(3,5/4)-trihydroxycyclohexane-1,2-dione acylhydrolase (decyclizing): iolD (GK1891).
  5-Deoxy-D-glucuronate <=> 2-Deoxy-5-keto-D-gluconic acid (R08503, EC 5.3.1.30). Catalysed by 5-deoxy-glucuronate isomerase: iolB (GK1889).
  2-Deoxy-5-keto-D-gluconic acid <=> 2-Deoxy-5-keto-D-gluconic acid 6-phosphate. 2-Deoxy-5-keto-D-gluconic acid + ATP <=> 2-Deoxy-5-keto-D-gluconic acid 6-phosphate + ADP (R05661, EC 2.7.1.92). Catalysed by 5-dehydro-2-deoxygluconokinase: iolC (GK1888).
  Benzoyl phosphate <=> Benzoate. Benzoyl phosphate + H2O <=> Benzoate + Orthophosphate (R01421, EC 3.6.1.7). Catalysed by acylphosphatase: GK0411.
  L-Homoserine <=> O-Phospho-L-homoserine. ATP + L-Homoserine <=> ADP + O-Phospho-L-homoserine (R01771, EC 2.7.1.39). Catalysed by homoserine kinase: GK2962.
  O-Phospho-L-homoserine <=> L-Threonine. O-Phospho-L-homoserine + H2O <=> L-Threonine + Orthophosphate (R01466, EC 4.2.3.1). Catalysed by threonine synthase: GK1761, GK2963.
  L-Threonine <=> Glycine. L-Threonine <=> Glycine + Acetaldehyde (R00751, EC 4.1.2.48). Catalysed by threonine aldolase: GK2764.
  L-Homoserine <=> L-Aspartate 4-semialdehyde. L-Homoserine + NAD+ <=> L-Aspartate 4-semialdehyde + NADH + H+ (R01773, EC 1.1.1.3). Catalysed by homoserine dehydrogenase: GK2964.
  L-Homoserine <=> L-Aspartate 4-semialdehyde. L-Homoserine + NADP+ <=> L-Aspartate 4-semialdehyde + NADPH + H+ (R01775, EC 1.1.1.3). Catalysed by homoserine dehydrogenase: GK2964.
  L-Homoserine <=> O-Succinyl-L-homoserine. Succinyl-CoA + L-Homoserine <=> CoA + O-Succinyl-L-homoserine (R01777, EC 2.3.1.46). Catalysed by homoserine O-succinyltransferase/O-acetyltransferase: GK1787.
  (S)-Lactate <=> Pyruvate. (S)-Lactate + NAD+ <=> Pyruvate + NADH + H+ (R00703, EC 1.1.1.27). Catalysed by L-lactate dehydrogenase: GK0475.
  4-Hydroxyphenylacetate <=> 3,4-Dihydroxyphenylacetate. 4-Hydroxyphenylacetate + Oxygen + NADH + H+ <=> 3,4-Dihydroxyphenylacetate + NAD+ + H2O (R02698, EC 1.14.14.9). Catalysed by 4-hydroxyphenylacetate 3-monooxygenase: GK2138, GK3034.
  N-Succinyl-LL-2,6-diaminoheptanedioate <=> LL-2,6-Diaminoheptanedioate. N-Succinyl-LL-2,6-diaminoheptanedioate + H2O <=> Succinate + LL-2,6-Diaminoheptanedioate (R02734, EC 3.5.1.18). Catalysed by succinyl-diaminopimelate desuccinylase: GK2831.
  LL-2,6-Diaminoheptanedioate <=> meso-2,6-Diaminoheptanedioate (R02735, EC 5.1.1.7). Catalysed by diaminopimelate epimerase: GK2957.
  meso-2,6-Diaminoheptanedioate <=> L-Lysine. meso-2,6-Diaminoheptanedioate <=> L-Lysine + CO2 (R00451, EC 4.1.1.20). Catalysed by diaminopimelate decarboxylase: GK2300.
  D-Fructose <=> D-Fructose 1-phosphate. Protein N(pi)-phospho-L-histidine + D-Fructose <=> Protein histidine + D-Fructose 1-phosphate (R03232, EC 2.7.1.202). Catalysed by fructose PTS system EIIBC or EIIC component: GK1838.
  D-Allose 6-phosphate <=> D-Allulose 6-phosphate (R09030, EC 5.3.1.6). Catalysed by ribose 5-phosphate isomerase B: GK3371.
  3-Hydroxy-3-(4-methylpent-3-en-1-yl)glutaryl-CoA <=> 7-Methyl-3-oxo-6-octenoyl-CoA. 3-Hydroxy-3-(4-methylpent-3-en-1-yl)glutaryl-CoA <=> 7-Methyl-3-oxo-6-octenoyl-CoA + Acetate (R08090, EC 4.1.3.4). Catalysed by hydroxymethylglutaryl-CoA lyase: GK1601.
  7-Methyl-3-oxo-6-octenoyl-CoA <=> 5-Methylhex-4-enoyl-CoA + Acetyl-CoA. 7-Methyl-3-oxo-6-octenoyl-CoA + CoA <=> 5-Methylhex-4-enoyl-CoA + Acetyl-CoA (R08091, EC 2.3.1.16). Catalysed by acetyl-CoA acyltransferase: GK1320, GK2777, GK3007.
  (2E)-5-Methylhexa-2,4-dienoyl-CoA <=> 3-Hydroxy-5-methylhex-4-enoyl-CoA. (2E)-5-Methylhexa-2,4-dienoyl-CoA + H2O <=> 3-Hydroxy-5-methylhex-4-enoyl-CoA (R08093, EC 4.2.1.17). Catalysed by enoyl-CoA hydratase: GK2039.
  5-Methyl-3-oxo-4-hexenoyl-CoA <=> 3-Methylcrotonyl-CoA. 5-Methyl-3-oxo-4-hexenoyl-CoA + CoA <=> 3-Methylcrotonyl-CoA + Acetyl-CoA (R08095, EC 2.3.1.16). Catalysed by acetyl-CoA acyltransferase: GK1320, GK2777, GK3007.
  O-Phospho-L-serine <=> 3-Phosphonooxypyruvate. O-Phospho-L-serine + 2-Oxoglutarate <=> 3-Phosphonooxypyruvate + L-Glutamate (R04173, EC 2.6.1.52). Catalysed by phosphoserine aminotransferase: GK0649.
  2,3,4,5-Tetrahydrodipicolinate <=> (2S,4S)-4-Hydroxy-2,3,4,5-tetrahydrodipicolinate. 2,3,4,5-Tetrahydrodipicolinate + NAD+ + H2O <=> (2S,4S)-4-Hydroxy-2,3,4,5-tetrahydrodipicolinate + NADH + H+ (R04198, EC 1.17.1.8). Catalysed by 4-hydroxy-tetrahydrodipicolinate reductase: GK2185.
  2,3,4,5-Tetrahydrodipicolinate <=> (2S,4S)-4-Hydroxy-2,3,4,5-tetrahydrodipicolinate. 2,3,4,5-Tetrahydrodipicolinate + NADP+ + H2O <=> (2S,4S)-4-Hydroxy-2,3,4,5-tetrahydrodipicolinate + NADPH + H+ (R04199, EC 1.17.1.8). Catalysed by 4-hydroxy-tetrahydrodipicolinate reductase: GK2185.
  N-Succinyl-LL-2,6-diaminoheptanedioate <=> N-Succinyl-2-L-amino-6-oxoheptanedioate. N-Succinyl-LL-2,6-diaminoheptanedioate + 2-Oxoglutarate <=> N-Succinyl-2-L-amino-6-oxoheptanedioate + L-Glutamate (R04475, EC 2.6.1.17). Catalysed by acetylornithine/N-succinyldiaminopimelate aminotransferase: GK0793.
  Chloroacetaldehyde <=> Chloroacetic acid. Chloroacetaldehyde + NAD+ + H2O <=> Chloroacetic acid + NADH + H+ (R05286, EC 1.2.1.3). Catalysed by aldehyde dehydrogenase (NAD+): GK0199, GK2037.
  trans-3-Chloro-2-propene-1-ol <=> trans-3-Chloroallyl aldehyde. trans-3-Chloro-2-propene-1-ol + NAD+ <=> trans-3-Chloroallyl aldehyde + NADH + H+ (R05233, EC 1.1.1.1). Catalysed by S-(hydroxymethyl)glutathione dehydrogenase / alcohol dehydrogenase: GK0938, GK2774; alcohol dehydrogenase, propanol-preferring: GK0731.
  trans-3-Chloroallyl aldehyde <=> trans-3-Chloroacrylic acid. trans-3-Chloroallyl aldehyde + H2O <=> trans-3-Chloroacrylic acid + 2 H+ (R05237, EC 1.2.1.3). Catalysed by aldehyde dehydrogenase (NAD+): GK0199, GK2037.
  cis-3-Chloro-2-propene-1-ol <=> cis-3-Chloroallyl aldehyde. cis-3-Chloro-2-propene-1-ol + NAD+ <=> cis-3-Chloroallyl aldehyde + NADH + H+ (R05234, EC 1.1.1.1). Catalysed by S-(hydroxymethyl)glutathione dehydrogenase / alcohol dehydrogenase: GK0938, GK2774; alcohol dehydrogenase, propanol-preferring: GK0731.
  cis-3-Chloroallyl aldehyde <=> cis-3-Chloroacrylic acid. cis-3-Chloroallyl aldehyde + H2O <=> cis-3-Chloroacrylic acid + 2 H+ (R05238, EC 1.2.1.3). Catalysed by aldehyde dehydrogenase (NAD+): GK0199, GK2037.
  Benzoylacetyl-CoA <=> Benzoyl-CoA. Benzoylacetyl-CoA + CoA <=> Benzoyl-CoA + Acetyl-CoA (R05506, EC 2.3.1.16). Catalysed by acetyl-CoA acyltransferase: GK1320, GK2777, GK3007.
  1-Hydroxymethylnaphthalene <=> 1-Naphthaldehyde. 1-Hydroxymethylnaphthalene + NAD+ <=> 1-Naphthaldehyde + NADH + H+ (R06917, EC 1.1.1.1). Catalysed by S-(hydroxymethyl)glutathione dehydrogenase / alcohol dehydrogenase: GK0938, GK2774; alcohol dehydrogenase, propanol-preferring: GK0731.
  (2-Naphthyl)methanol <=> 2-Naphthaldehyde. (2-Naphthyl)methanol + NAD+ <=> 2-Naphthaldehyde + NADH + H+ (R06927, EC 1.1.1.1). Catalysed by S-(hydroxymethyl)glutathione dehydrogenase / alcohol dehydrogenase: GK0938, GK2774; alcohol dehydrogenase, propanol-preferring: GK0731.
  2-Phenylacetamide <=> Phenylacetic acid. 2-Phenylacetamide + H2O <=> Phenylacetic acid + Ammonia (R02540, EC 3.5.1.4). Catalysed by amidase: GK2270.
  Benzamide <=> Benzoate. Benzamide + H2O <=> Benzoate + Ammonia (R05590, EC 3.5.1.4). Catalysed by amidase: GK2270.
  1D-chiro-Inositol <=> 1-Keto-D-chiro-inositol. 1D-chiro-Inositol + NAD+ <=> 1-Keto-D-chiro-inositol + NADH + H+ (R09951, EC 1.1.1.369). Catalysed by myo-inositol 2-dehydrogenase / D-chiro-inositol 1-dehydrogenase: GK1899.
  1-Keto-D-chiro-inositol <=> 2,4,6/3,5-Pentahydroxycyclohexanone (R09952, EC 5.3.99.11). Catalysed by 2-keto-myo-inositol isomerase: iolI (GK1892).
  scyllo-Inositol <=> 2,4,6/3,5-Pentahydroxycyclohexanone. scyllo-Inositol + NAD+ <=> 2,4,6/3,5-Pentahydroxycyclohexanone + NADH + H+ (R09953, EC 1.1.1.370). Catalysed by scyllo-inositol 2-dehydrogenase (NAD+): GK1897.
  scyllo-Inositol <=> 2,4,6/3,5-Pentahydroxycyclohexanone. scyllo-Inositol + NADP+ <=> 2,4,6/3,5-Pentahydroxycyclohexanone + NADPH + H+ (R09954, EC 1.1.1.-). Catalysed by scyllo-inositol 2-dehydrogenase (NADP+): GK3220.
  2-Furoate <=> 2-Furoyl-CoA. ATP + 2-Furoate + CoA <=> AMP + Diphosphate + 2-Furoyl-CoA (R02986, EC 6.2.1.31). Catalysed by 2-furoate---CoA ligase: GKP17, GKP25.
  2-Furoyl-CoA <=> S-(5-Hydroxy-2-furoyl)-CoA. 2-Furoyl-CoA + Acceptor + H2O <=> S-(5-Hydroxy-2-furoyl)-CoA + Reduced acceptor (R02987, EC 1.3.99.8). Catalysed by 2-furoyl-CoA dehydrogenase large subunit: GKP21; 2-furoyl-CoA dehydrogenase FAD binding subunit: GKP19; 2-furoyl-CoA dehydrogenase 2Fe-2S iron sulfur subunit: GKP18.
  2-Oxoglutaryl-CoA <=> 2-Oxoglutarate. 2-Oxoglutaryl-CoA + H2O <=> 2-Oxoglutarate + CoA (R10210). Catalysed by 2-oxoglutaroyl-CoA hydrolase: GKP16.
  2,5-Furandicarboxylate <=> 2-Furoate. 2,5-Furandicarboxylate <=> 2-Furoate + CO2 (R10213). Catalysed by 2,5-furandicarboxylate decarboxylase 1: GKP28.
  3,24-Dioxocholest-4-en-26-oyl-CoA <=> 3-Oxochol-4-en-24-oyl-CoA. 3,24-Dioxocholest-4-en-26-oyl-CoA + CoA <=> 3-Oxochol-4-en-24-oyl-CoA + Propanoyl-CoA (R13467, EC 2.3.1.16). Catalysed by acetyl-CoA acyltransferase: GK1320, GK2777, GK3007.
  3,22-Dioxochol-4-en-24-oyl-CoA <=> 3-Oxopregnene-20-carboxyl-CoA. 3,22-Dioxochol-4-en-24-oyl-CoA + CoA <=> 3-Oxopregnene-20-carboxyl-CoA + Acetyl-CoA (R13471, EC 2.3.1.16). Catalysed by acetyl-CoA acyltransferase: GK1320, GK2777, GK3007.
  3-[(3aS,4S,5R,7aS)-5-Hydroxy-7a-methyl-1-oxooctahydro-1H-inden-4-yl]-3-oxopropanoyl-CoA <=> (3aS,4S,5R,7aS)-5-Hydroxy-7a-methyl-1-oxooctahydro-1H-indene-4-carboxyl-CoA + Acetyl-CoA. 3-[(3aS,4S,5R,7aS)-5-Hydroxy-7a-methyl-1-oxooctahydro-1H-inden-4-yl]-3-oxopropanoyl-CoA + CoA <=> (3aS,4S,5R,7aS)-5-Hydroxy-7a-methyl-1-oxooctahydro-1H-indene-4-carboxyl-CoA + Acetyl-CoA (R13479, EC 2.3.1.16). Catalysed by acetyl-CoA acyltransferase: GK1320, GK2777, GK3007.
  9-Carboxy-6-methyl-3,7-dioxononanoyl-CoA <=> 7-Carboxy-4-methyl-5-oxoheptanoyl-CoA. 9-Carboxy-6-methyl-3,7-dioxononanoyl-CoA + CoA <=> 7-Carboxy-4-methyl-5-oxoheptanoyl-CoA + Acetyl-CoA (R13483, EC 2.3.1.16). Catalysed by acetyl-CoA acyltransferase: GK1320, GK2777, GK3007.

## Other genes on the map
  GK0914: hypothetical protein [K04755]

## Modules complete in this genome
  Pentose phosphate pathway, non-oxidative phase, fructose-6P => ribose-5P (M00007)
  Assimilatory sulfate reduction, sulfate => H2S (M00176)
  Assimilatory nitrate reduction, nitrate => ammonia (M00531)
  Phosphate acetyltransferase-acetate kinase pathway, acetyl-CoA => acetate (M00579)
